One subsystem of eco_can_v2 (matthewmoore1/Limonene-Project), a genome-scale metabolic model of Escherichia coli str. K-12 substr. MG1655: 10 reactions and 9 genes.
The model file names no subsystems; reactions are grouped by the subsystem or pathway that their identifiers have in BiGG, VMH, KEGG or MetaCyc, so a group may be only a fragment of its pathway.

1. phosphoribosylpyrophosphate synthetase, EC 2.7.6.1
   ATP + alpha-D-Ribose 5-phosphate <=> AMP + H+ + 5-Phospho-alpha-D-ribose 1-diphosphate  (cytoplasm)
   Genes: prs

2. ATP phosphoribosyltransferase, EC 2.4.2.17
   ATP + 5-Phospho-alpha-D-ribose 1-diphosphate => Diphosphate + 1-(5-Phosphoribosyl)-ATP  (cytoplasm)
   Genes: hisG

3. phosphoribosyl-ATP pyrophosphatase, EC 3.6.1.31
   H2O + 1-(5-Phosphoribosyl)-ATP => H+ + Diphosphate + 1-(5-Phosphoribosyl)-AMP  (cytoplasm)
   Genes: hisI

4. phosphoribosyl-AMP cyclohydrolase, EC 3.5.4.19
   H2O + 1-(5-Phosphoribosyl)-AMP => 1-(5-Phosphoribosyl)-5-[(5-phosphoribosylamino)methylideneamino]imidazole-4-carboxamide  (cytoplasm)
   Genes: hisI

5. 1-(5-phosphoribosyl)-5-[(5-phosphoribosylamino)methylideneamino)imidazole-4-carboxamide isomerase, EC 5.3.1.16
   1-(5-Phosphoribosyl)-5-[(5-phosphoribosylamino)methylideneamino]imidazole-4-carboxamide <=> 5-[(5-phospho-1-deoxyribulos-1-ylamino)methylideneamino]-1-(5-phosphoribosyl)imidazole-4-carboxamide  (cytoplasm)
   Genes: hisA

6. Imidazole-glycerol-3-phosphate synthase, EC 2.4.2.-, 4.1.3.-, 4.3.2.
   L-Glutamine + 5-[(5-phospho-1-deoxyribulos-1-ylamino)methylideneamino]-1-(5-phosphoribosyl)imidazole-4-carboxamide => 5-Amino-1-(5-Phospho-D-ribosyl)imidazole-4-carboxamide + D-erythro-1-(Imidazol-4-yl)glycerol 3-phosphate + L-Glutamate + H+  (cytoplasm)
   Genes: hisH and hisF

7. imidazoleglycerol-phosphate dehydratase, EC 4.2.1.19
   D-erythro-1-(Imidazol-4-yl)glycerol 3-phosphate => H2O + 3-(Imidazol-4-yl)-2-oxopropyl phosphate  (cytoplasm)
   Genes: hisB

8. histidinol-phosphate transaminase, EC 2.6.1.9
   L-Glutamate + 3-(Imidazol-4-yl)-2-oxopropyl phosphate => 2-Oxoglutarate + L-Histidinol phosphate  (cytoplasm)
   Genes: hisC

9. histidinol-phosphatase, EC 3.1.3.15
   H2O + L-Histidinol phosphate => L-Histidinol + Phosphate  (cytoplasm)
   Genes: hisB

10. histidinol dehydrogenase, EC 1.1.1.23
   H2O + L-Histidinol + 2 NAD+ => 3 H+ + L-Histidine + 2 NADH  (cytoplasm)
   Genes: hisD

Subsystem: Histidine metabolism